L-arginine biosynthesis II (acetyl cycle) in an organism or community that the file does not name
Subsystem of GCA_006742065.1 (dienerlab/2026_strain_course), a genome-scale metabolic model of an organism or community that the file does not name. It holds 10 reactions and 12 genes.

1. hydrogen-carbonate:L-glutamine amido-ligase (ADP-forming, carbamate-phosphorylating), EC 6.3.5.5
   H2O + 2 ATP + L-Glutamine + H2CO3 => Phosphate + 2 H+ + 2 ADP + L-Glutamate + Carbamoylphosphate  (cytosol)
   Genes: AP019716_1_34 and AP019716_1_35

2. Acetyl-CoA:L-glutamate N-acetyltransferase, EC 2.3.1.1
   L-Glutamate + Acetyl-CoA => H+ + CoA + N-Acetyl-L-glutamate  (cytosol)
   Genes: AP019716_1_2944 or AP019716_1_2947

3. ATP:N-acetyl-L-glutamate 5-phosphotransferase, EC 2.7.2.8
   ATP + N-Acetyl-L-glutamate <=> ADP + n-acetylglutamyl-phosphate  (cytosol)
   Genes: AP019716_1_2948

4. N-acetyl-L-glutamate-5-semialdehyde:NADP+ 5-oxidoreductase (phosphrylating), EC 1.2.1.38
   Phosphate + NADP + 2-Acetamido-5-oxopentanoate <=> H+ + NADPH + n-acetylglutamyl-phosphate  (cytosol)
   Genes: AP019716_1_2945

5. N2-Acetyl-L-ornithine:L-glutamate N-acetyltransferase, EC 2.3.1.35
   L-Glutamate + N-Acetylornithine => N-Acetyl-L-glutamate + Ornithine  (cytosol)
   Genes: AP019716_1_2947

6. Carbamoyl-phosphate:L-ornithine carbamoyltransferase, EC 2.1.3.3
   Carbamoylphosphate + Ornithine => Phosphate + H+ + Citrulline  (cytosol)
   Genes: AP019716_1_2137 or AP019716_1_2950

7. L-Citrulline:L-aspartate ligase (AMP-forming), EC 6.3.4.5
   ATP + L-Aspartate + Citrulline => PPi + 2 H+ + AMP + L-Argininosuccinate  (cytosol)
   Genes: AP019716_1_2943

8. 2-(Nomega-L-arginino)succinate arginine-lyase (fumarate-forming), EC 4.3.2.1
   L-Argininosuccinate <=> Fumarate + L-Arginine  (cytosol)
   Genes: AP019716_1_2944

9. N2-Acetyl-L-ornithine:2-oxoglutarate aminotransferase, EC 2.6.1.11
   2-Oxoglutarate + N-Acetylornithine <=> L-Glutamate + 2-Acetamido-5-oxopentanoate  (cytosol)
   Genes: AP019716_1_2213 or AP019716_1_2949 or AP019716_1_3407

10. rxn07456, EC 6.3.5.5
   NH3 + 2 ATP + H2CO3 => Phosphate + 2 H+ + 2 ADP + Carbamoylphosphate  (cytosol)
   Genes: AP019716_1_34 and AP019716_1_35

Genes: AP019716_1_2944, AP019716_1_2947, AP019716_1_34, AP019716_1_35, AP019716_1_2137, AP019716_1_2950, AP019716_1_2943, AP019716_1_2213, AP019716_1_2949, AP019716_1_3407, AP019716_1_2948, AP019716_1_2945